Fructose and mannose metabolism in Streptococcus sobrinus TCI 28
Subsystem of AGORA2 Streptococcus sobrinus TCI 28, a genome-scale metabolic model of Streptococcus sobrinus TCI 28, version 2.01. It holds 5 reactions and 6 genes.

reaction | equation | compartment | EC | gene rule | PMID
FBA2: D-Fructose 1-Phosphate D-Glyceraldehyde-3-Phosphate-Lyase | D-Fructose 1-phosphate ⇌ Dihydroxyacetone phosphate + D-Glyceraldehyde | cytosol | 4.1.2.13 | K11_RS0105740 or K11_RS0109255 | -
HEX7: Hexokinase (D-Fructose:ATP) | ATP + D-Fructose → ADP + D-Fructose 6-phosphate + proton | cytosol | 2.7.1.1, 2.7.1.4 | K11_RS0109460 | -
M1PD: mannitol-1-phosphate 5-dehydrogenase | D-Mannitol 1-phosphate + Nicotinamide adenine dinucleotide ⇌ D-Fructose 6-phosphate + proton + Nicotinamide adenine dinucleotide - reduced | cytosol | 1.1.1.17 | K11_RS0103935 | -
MAN6PI: Mannose-6-Phosphate Isomerase | D-Mannose 6-phosphate ⇌ D-Fructose 6-phosphate | cytosol | 5.3.1.8 | K11_RS0109465 | -
SBTPD: sorbitol-6-phosphate dehydrogenase | Nicotinamide adenine dinucleotide + D-Sorbitol 6-phosphate ⇌ D-Fructose 6-phosphate + proton + Nicotinamide adenine dinucleotide - reduced | cytosol | 1.1.1.140 | K11_RS0108715 | -